peptidoglycan maturation (meso-diaminopimelate containing) in an organism or community that the file does not name
Subsystem of R_bromii_L263 (cumbof/muODE), a genome-scale metabolic model of an organism or community that the file does not name. It holds 5 reactions and 3 genes.

1. murein D,D-carboxypeptidase (murein5p5p) (periplasm) (rxn08892_c0), EC 3.4.16.4
   H2O + two linked disacharide pentapeptide murein units (uncrosslinked, middle of chain) <-> D-Alanine + two linked disacharide pentapeptide and tetrapeptide murein units (uncrosslinked, middle of chain)  (cytosol)
   Genes: NZ_DS480316_1_203 or NZ_DS480329_1_11 or NZ_DS480329_1_40

2. murein D,D-carboxypeptidase (murein5px4p) (periplasm) (rxn08890_c0), EC 3.4.16.4
   D-Alanine + two disacharide linked murein units, tetrapeptide corsslinked tetrapeptide (A2pm->D-ala) (middle of chain) -> H2O + two disacharide linked murein units, pentapeptide crosslinked tetrapeptide (A2pm->D-ala) (middle of chain)  (cytosol)
   Genes: NZ_DS480316_1_203 or NZ_DS480329_1_11 or NZ_DS480329_1_40

3. murein D,D-carboxypeptidase (murein5px4px4p) (periplasm) (rxn08891_c0), EC 3.4.16.4
   D-Alanine + three disacharide linked murein units (tetrapeptide crosslinked tetrapeptide (A2pm->D-ala) & tetrapeptide corsslinked tetrapeptide (A2pm->D-ala)) (middle of chain) -> H2O + three disacharide linked murein units (pentapeptide crosslinked tetrapeptide (A2pm->D-ala) tetrapeptide corsslinked tetrapeptide (A2pm->D-ala)) (middle of chain)  (cytosol)
   Genes: NZ_DS480316_1_203 or NZ_DS480329_1_11 or NZ_DS480329_1_40

4. murein D,D-carboxypeptidase (murein5p4p) (periplasm) (rxn08893_c0), EC 3.4.16.4
   H2O + two linked disacharide pentapeptide and tetrapeptide murein units (uncrosslinked, middle of chain) <-> D-Alanine + two linked disacharide tetrapeptide murein units (uncrosslinked, middle of chain)  (cytosol)
   Genes: NZ_DS480316_1_203 or NZ_DS480329_1_11 or NZ_DS480329_1_40

5. murein D,D-carboxypeptidase (murein5p3p) (periplasm) (rxn08894_c0), EC 3.4.16.4
   H2O + two linked disacharide pentapeptide and tripeptide murein units (uncrosslinked, middle of chain) <-> D-Alanine + two linked disacharide tetrapeptide and tripeptide murein units (uncrosslinked, middle of chain)  (cytosol)
   Genes: NZ_DS480316_1_203 or NZ_DS480329_1_11 or NZ_DS480329_1_40